Pentose phosphate pathway in Bifidobacterium angulatum DSM 20098
Subsystem of AGORA 1.03 Bifidobacterium angulatum DSM 20098, a genome-scale metabolic model of Bifidobacterium angulatum DSM 20098. It holds 18 reactions and 14 genes.

1. Deoxyribokinase (DRBK), EC 2.7.1.15
   ATP + 2-deoxy-D-ribose -> 2-deoxy-D-ribose 5-phosphate(2-) + ADP + H+  (cytosol)
   Genes: 518635.5.peg.1305 or 518635.5.peg.785

2. Sedoheptulose 1,7-bisphosphate D-glyceraldehyde-3-phosphate-lyase (FBA3), EC 4.1.2, 4.1.2.13
   Sedoheptulose 1,7-bisphosphate <-> Dihydroxyacetone phosphate + D-Erythrose 4-phosphate  (cytosol)
   Genes: 518635.5.peg.270

3. Transaldolase (TALA), EC 2.2.1.2
   Glyceraldehyde 3-phosphate + Sedoheptulose 7-phosphate <-> D-Erythrose 4-phosphate + D-Fructose 6-phosphate  (cytosol)
   Genes: 518635.5.peg.894

4. Transketolase (TKT2), EC 2.2.1.1
   D-Erythrose 4-phosphate + D-xylulose 5-phosphate(2-) <-> D-Fructose 6-phosphate + Glyceraldehyde 3-phosphate  (cytosol)
   Genes: 518635.5.peg.895

5. phosphoketolase (PKL)
   phosphate + D-xylulose 5-phosphate(2-) <-> Acetyl phosphate + Glyceraldehyde 3-phosphate + H2O  (cytosol)

6. Transketolase (TKT1), EC 2.2.1.1
   alpha-D-Ribose 5-phosphate + D-xylulose 5-phosphate(2-) <-> Glyceraldehyde 3-phosphate + Sedoheptulose 7-phosphate  (cytosol)
   Genes: 518635.5.peg.895

7. beta-D-Glucose-6-phosphateNADP+ 1-oxoreductase (G6PBDH), EC 1.1.1.363, 1.1.1.49
   beta-D-glucose 6-phosphate + NADP+ <-> 6-phospho-D-glucono-1,5-lactone + H+ + NADPH  (cytosol)
   Genes: 518635.5.peg.1053

8. Glucose 6-Phosphate Dehydrogenase (G6PDH2r), EC 1.1.1.363, 1.1.1.49
   D-Glucose 6-phosphate + NADP+ <-> 6-phospho-D-glucono-1,5-lactone + H+ + NADPH  (cytosol)
   Genes: 518635.5.peg.1053

9. 6-Phosphogluconolactonase (PGL), EC 3.1.1.31
   6-phospho-D-glucono-1,5-lactone + H2O -> 6-Phospho-D-gluconate + H+  (cytosol)
   Genes: 518635.5.peg.1055

10. Phosphogluconate Dehydrogenase (GND), EC 1.1.1.351, 1.1.1.44
   6-Phospho-D-gluconate + NADP+ -> CO2 + NADPH + D-ribulose 5-phosphate(2-)  (cytosol)
   Genes: 518635.5.peg.1066

11. Ribulose 5-Phosphate 3-Epimerase (RPE), EC 5.1.3.1
   D-ribulose 5-phosphate(2-) <-> D-xylulose 5-phosphate(2-)  (cytosol)
   Genes: 518635.5.peg.982

12. Ribose-5-Phosphate Isomerase (RPI), EC 5.3.1.6
   alpha-D-Ribose 5-phosphate <-> D-ribulose 5-phosphate(2-)  (cytosol)
   Genes: 518635.5.peg.181

13. Phosphopentomutase (PPM), EC 5.4.2, 5.4.2.2, 5.4.2.7
   alpha-D-Ribose 1-phosphate <-> alpha-D-Ribose 5-phosphate  (cytosol)

14. Phosphoribosylpyrophosphate Synthetase (PRPPS), EC 2.7.6.1
   ATP + alpha-D-Ribose 5-phosphate <-> AMP + H+ + 5-Phospho-alpha-D-ribose 1-diphosphate  (cytosol)
   Genes: 518635.5.peg.1131 or 518635.5.peg.60

15. Ribokinase (RBK), EC 2.7.1.15
   ATP + D-ribose -> ADP + H+ + alpha-D-Ribose 5-phosphate  (cytosol)
   Genes: 518635.5.peg.1305 or 518635.5.peg.785

16. D-Ribulokinase (RBK_D)
   ATP + D-ribulose -> ADP + H+ + D-ribulose 5-phosphate(2-)  (cytosol)
   Genes: 518635.5.peg.1453

17. L-ribulokinase (L-ribulose) (RBK_L1), EC 2.7.1.16
   ATP + L-Ribulose -> ADP + H+ + L-Ribulose 5-phosphate  (cytosol)
   Genes: 518635.5.peg.1453

18. Xylulokinase (XYLK), EC 2.7.1.17
   ATP + D-xylulose -> ADP + H+ + D-xylulose 5-phosphate(2-)  (cytosol)
   Genes: 518635.5.peg.1587